One subsystem of miBC2022_Adlercreutzia_agrestimuris_DSM109821-draft (thh32/MiMiC2), a genome-scale metabolic model of an organism or community that the file does not name: 3 reactions and 6 genes.

reaction | equation | compartment | EC | gene rule | PMID
Acetyl-CoA carbon-dioxide ligase | Acetyl-CoA + carboxybiotin -> Malonyl-CoA + BIOT | cytosol | 2.1.3.15 | (NODE_1_length_816679_cov_539.332728_279642_281045 or NODE_2_length_567955_cov_523.335866_93301_94650) and NODE_3_length_287758_cov_510.490171_39852_40697 and NODE_3_length_287758_cov_510.490171_38802_39569 | -
biotin-carboxyl-carrier-protein:carbon-dioxide ligase (ADP-forming) | ATP + H2CO3 + Holo-[carboxylase] -> H+ + ADP + Phosphate + Carboxybiotin-carboxyl-carrier protein | cytosol | 6.3.4.14 | NODE_1_length_816679_cov_539.332728_279639_280976 or NODE_2_length_567955_cov_523.335866_93301_94641 | -
Acetyl-CoA:carbon-dioxide ligase (ADP-forming) | Acetyl-CoA + Carboxybiotin-carboxyl-carrier protein -> Malonyl-CoA + Holo-[carboxylase] | cytosol | 2.1.3.15 | (NODE_1_length_816679_cov_539.332728_279642_281045 or NODE_2_length_567955_cov_523.335866_93301_94650) and NODE_3_length_287758_cov_510.490171_39852_40697 and NODE_3_length_287758_cov_510.490171_38802_39569 | -

Subsystem: biotin-carboxyl carrier protein assembly